One subsystem of AGORA2 Salmonella bongori NCTC 12419, a genome-scale metabolic model of Salmonella bongori NCTC 12419, version 2.01: 30 reactions and 23 genes.

1. 3-deoxy-D-manno-octulosonic-acid 8-phosphate synthease, reversible, EC 2.5.1.55
   D-Arabinose 5-phosphate + Water + Phosphoenolpyruvate <-> 3-Deoxy-D-manno-octulosonate 8-phosphate + hydrogenphosphate  (cytosol)
   Genes: kdsA [SBG_RS08375]

2. 3-deoxy-manno-octulosonate-8-phosphatase, EC 3.1.3.45
   Water + 3-Deoxy-D-manno-octulosonate 8-phosphate -> 3-Deoxy-D-manno-2-octulosonate + hydrogenphosphate  (cytosol)
   Genes: kdsC [SBG_RS15245]

3. 3-deoxy-manno-octulosonate cytidylyltransferase, EC 2.7.7.38
   CTP + 3-Deoxy-D-manno-2-octulosonate -> CMP-3-deoxy-D-manno-octulosonate + Diphosphate  (cytosol)
   Genes: kdsB [SBG_RS04405]

4. 3-deoxy-D-manno-octulosonic acid transferase, EC 2.4.99.13
   CMP-3-deoxy-D-manno-octulosonate + KDO-lipid IV(A) <-> CMP + proton + KDO(2)-lipid IV(A)  (cytosol)

5. Endotoxin Synthesis (lauroyl transferase), EC 2.3.1.-
   Dodecanoyl-ACP (n-C12:0ACP) + KDO(2)-lipid IV(A) -> acyl carrier protein + KDO(2)-lipid IV(A) with laurate  (cytosol)
   Genes: lpxP [SBG_RS11315] or SBG_RS05185 or lpxM [SBG_RS08895]

6. Endotoxin Synthesis (myristoyl transferase), EC 2.3.1.-
   KDO(2)-lipid IV(A) with laurate + Myristoyl-ACP (n-C14:0ACP) -> acyl carrier protein + KDO(2)-lipid (A)  (cytosol)

7. heptosyltransferase I (LPS core synthesis), EC 2.4.1.-
   ADP-L-glycero-D-manno-heptose + KDO(2)-lipid (A) -> ADP + proton + heptosyl-kdo2-lipidA  (cytosol)
   Genes: rfaC [SBG_RS17110]

8. heptosyltransferase II (LPS core synthesis), EC 2.4.1.-
   ADP-L-glycero-D-manno-heptose + heptosyl-kdo2-lipidA -> ADP + proton + heptosyl-heptosyl-kdo2-lipidA  (cytosol)
   Genes: rfaF [SBG_RS17105]

9. LPS heptose kinase I (LPS core synthesis), EC 2.7.1.166
   ATP + heptosyl-heptosyl-kdo2-lipidA -> ADP + proton + phospho-heptosyl-heptosyl-kdo2-lipidA  (cytosol)
   Genes: rfaP [SBG_RS17155]

10. heptosyltransferase III (LPS core synthesis), EC 2.4.1.-
   ADP-L-glycero-D-manno-heptose + phospho-heptosyl-heptosyl-kdo2-lipidA -> ADP + proton + heptosyl-phospho-heptosyl-heptosyl-kdo2-lipidA  (cytosol)
   Genes: rfaQ [SBG_RS17165]

11. LPS heptose kinase II (LPS core synthesis), EC 2.7.1.167
   ATP + heptosyl-phospho-heptosyl-heptosyl-kdo2-lipidA -> ADP + proton + phospho-heptosyl-phospho-heptosyl-heptosyl-kdo2-lipidA  (cytosol)
   Genes: rfaY [SBG_RS17130]

12. 3-deoxy-D-manno-octulosonic acid transferase III (LPS core biosynthesis), EC 2.4.99.12
   CMP-3-deoxy-D-manno-octulosonate + phospho-heptosyl-phospho-heptosyl-heptosyl-kdo2-lipidA -> CMP + proton + kdo-phospho-heptosyl-phospho-heptosyl-heptosyl-kdo2-lipidA  (cytosol)
   Genes: waaZ [SBG_RS17125]

13. rhamnosyltransferase I (LPS core biosynthesis), EC 2.4.1.-
   dTDP-L-rhamnose + kdo-phospho-heptosyl-phospho-heptosyl-heptosyl-kdo2-lipidA -> dTDP + proton + inner core oligosaccharide lipid A (E coli)  (cytosol)

14. glucosyltransferase I (LPS core synthesis), EC 2.4.1.-
   inner core oligosaccharide lipid A (E coli) + UDPglucose -> glucosyl-inner core oligosaccharide lipid A + proton + UDP  (cytosol)
   Genes: SBG_RS17160

15. galactosyltransferase I (LPS core synthesis), EC 2.4.1.-
   glucosyl-inner core oligosaccharide lipid A + UDPglucose -> galactosyl-glucosyl-inner core oligosaccharide lipid A + proton + UDP  (cytosol)
   Genes: waaB [SBG_RS17145]

16. glucosyltransferase II (LPS core synthesis), EC 2.4.1.-
   galactosyl-glucosyl-inner core oligosaccharide lipid A + UDPglucose -> glucosyl-galactosyl-glucosyl-inner core oligosaccharide lipid A + proton + UDP  (cytosol)

17. glucosyltransferase III (LPS core synthesis), EC 2.4.1.-
   glucosyl-galactosyl-glucosyl-inner core oligosaccharide lipid A + UDPglucose -> glucosyl-glucosyl-galactosyl-glucosyl-inner core oligosaccharide lipid A + proton + UDP  (cytosol)

18. heptosyltransferase IV (LPS core synthesis), EC 2.4.1.56
   ADP-L-glycero-D-manno-heptose + glucosyl-glucosyl-galactosyl-glucosyl-inner core oligosaccharide lipid A -> ADP + core oligosaccharide lipid A + proton  (cytosol)
   Genes: SBG_RS08805 or SBG_RS17120

19. 3-deoxy-D-manno-octulosonic acid transferase, EC 2.4.99.12
   CMP-3-deoxy-D-manno-octulosonate + 2,3,23-Tetrakis(beta-hydroxymyristoyl)-D-glucosaminyl-1,6-beta-D-glucosamine 1,4-bisphosphate -> CMP + proton + KDO-lipid IV(A)  (cytosol)

20. sedoheptulose 7-phosphate isomerase (reversible), EC 5.3.1.-
   Sedoheptulose 7-phosphate <-> D-Glycero-D-manno-heptose 7-phosphate  (cytosol)

21. D-glycero-D-manno-heptose 7-phosphate kinase, EC 2.7.1.167, 2.7.7.70
   ATP + D-Glycero-D-manno-heptose 7-phosphate -> ADP + D-Glycero-D-manno-heptose 1,7-bisphosphate + proton  (cytosol)

22. D-glycero-D-manno-heptose 1,7-bisphosphate phosphatase, EC 3.1.3.82, 3.1.3.83
   D-Glycero-D-manno-heptose 1,7-bisphosphate + Water -> D-Glycero-D-manno-heptose 1-phosphate + hydrogenphosphate  (cytosol)
   Genes: gmhB [SBG_RS01195]

23. D-glycero-D-manno-hepose 1-phosphate adenyltransferase, EC 2.7.1.167, 2.7.7.70
   ATP + D-Glycero-D-manno-heptose 1-phosphate + proton -> ADP-D-glycero-D-manno-heptose + Diphosphate  (cytosol)

24. ADP-D-glycero-D-manno-heptose epimerase, EC 5.1.3.20
   ADP-D-glycero-D-manno-heptose -> ADP-L-glycero-D-manno-heptose  (cytosol)
   Genes: rfaD [SBG_RS17100]

25. dTDP-4-dehydrorhamnose reductase, reversible, EC 1.1.1.133
   dTDP-4-dehydro-6-deoxy-L-mannose(2-) + proton + Nicotinamide adenine dinucleotide phosphate - reduced <-> dTDP-L-rhamnose + Nicotinamide adenine dinucleotide phosphate  (cytosol)

26. UDP-3-O-acetylglucosamine deacetylase, EC 3.5.1.108
   Water + UDP-3-O-(3-hydroxytetradecanoyl)-N-acetylglucosamine -> Acetate + UDP-3-O-(3-hydroxytetradecanoyl)-D-glucosamine  (cytosol)
   Genes: lpxC [SBG_RS00615]

27. UDP-3-O-(3-hydroxymyristoyl)glucosamine acyltransferase, EC 2.3.1.191
   (R)-3-Hydroxytetradecanoyl-[acyl-carrier protein] + UDP-3-O-(3-hydroxytetradecanoyl)-D-glucosamine -> acyl carrier protein + proton + UDP-2,3-bis(3-hydroxytetradecanoyl)glucosamine  (cytosol)
   Genes: lpxD [SBG_RS01085]

28. Lipid A disaccaride synthase, EC 2.4.1.182
   2,3-Bis(3-hydroxytetradecanoyl)-beta-D-glucosaminyl 1-phosphate + UDP-2,3-bis(3-hydroxytetradecanoyl)glucosamine -> proton + Lipid A Disaccharide + UDP  (cytosol)
   Genes: lpxB [SBG_RS01100]

29. Tetraacyldisaccharide 4kinase, EC 2.7.1.130
   ATP + Lipid A Disaccharide -> ADP + proton + 2,3,23-Tetrakis(beta-hydroxymyristoyl)-D-glucosaminyl-1,6-beta-D-glucosamine 1,4-bisphosphate  (cytosol)
   Genes: lpxK [SBG_RS04390]

30. UDP-sugar hydrolase, EC 3.6.1.45
   Water + UDP-2,3-bis(3-hydroxytetradecanoyl)glucosamine -> 2 proton + 2,3-Bis(3-hydroxytetradecanoyl)-beta-D-glucosaminyl 1-phosphate + UMP  (cytosol)
   Genes: lpxH [SBG_RS02355]

Subsystem: Lipopolysaccharide biosynthesis